AGORA2 Lactobacillus iners LEAF 2053A b: Terpenoid backbone biosynthesis
Organism: Lactobacillus iners LEAF 2053A b
4 reactions and 1 gene.
Reactions are grouped by the subsystem they have in other AGORA2 strains.

1. Hexaprenyl-pyrophosphate-synthase, EC 2.5.1.83
   Farnesyl diphosphate + 3 Isopentenyl diphosphate => all-trans-Hexaprenyl diphosphate + 3 Diphosphate  (cytoplasm)

2. trans-hexaprenyltranstransferase, EC 2.5.1.30
   all-trans-Hexaprenyl diphosphate + Isopentenyl diphosphate => all-trans-Heptaprenyl diphosphate + Diphosphate  (cytoplasm)

3. all-trans-Heptaprenyltransferase, EC 2.5.1.90
   all-trans-Heptaprenyl diphosphate + Isopentenyl diphosphate => all-trans-Octaprenyl diphosphate + Diphosphate  (cytoplasm)

4. dimethylallyl-diphosphate:leachianone-G 2-dimethylallyltransferase
   Dimethylallyl diphosphate + Leachianone G <=> Diphosphate + Sophoraflavanone G  (cytoplasm)
   Genes: HMPREF9216_RS05620